41202.12 (emmamglass/ProbioticsAndWomensHealth): Chloroalkane and chloroalkene degradation
Organism: Ewingella americana
7 reactions and 13 genes.
The model file names no subsystems; reactions are grouped by the subsystem or pathway that their identifiers have in BiGG, VMH, KEGG or MetaCyc, so a group may be only a fragment of its pathway.
Identifiers like eame:GXP68_16080 are KEGG genes, often of other species, which seem to stand in for this genome's matching genes.

1. Chloroacetaldehyde:NAD+ oxidoreductase (rxn03598_c), EC 1.2.1.-, 1.2.1.3
   2-Chloroethanal + H2O + NAD <-> Chloroacetic acid + NADH + 2 H+  (cytosol)
   Genes: eame:GXP68_16080 or sld:T261_0279 or eame:GXP68_01935

2. cis-1,3-Dichloropropene chlorohydrolase (rxn03669_c), EC 3.8.1.5
   cis-1,3-Dichloropropene + H2O <-> H+ + Cl- + cis-3-Chloro-2-propene-1-ol  (cytosol)
   Genes: dia:Dtpsy_1592 or pko:PKOR_02355

3. cis-3-Chloroacrylic acid chlorohydrolase (rxn06907_c), EC 3.8.1.-
   cis-3-Chloroacrylic acid + H2O <-> 3-Oxopropanoate + H+ + Cl-  (cytosol)
   Genes: ag:AAR00932

4. 1,2-Dichloroethane halidohydrolase (rxn03596_c), EC 3.8.1.5
   Dutch liquid + H2O <-> 2-Chloroethanol + H+ + Cl-  (cytosol)
   Genes: dia:Dtpsy_1592 or pko:PKOR_02355

5. trans-1,3-Dichloropropene chlorohydrolase (rxn03668_c), EC 3.8.1.5
   trans-1,3-Dichloropropene + H2O <-> trans-3-Chloro-2-propene-1-ol + H+ + Cl-  (cytosol)
   Genes: dia:Dtpsy_1592 or pko:PKOR_02355

6. cis-3-Chloro-2-propene-1-ol:NAD+ oxidoreductase (rxn14089_c), EC 1.1.1.1
   cis-3-Chloro-2-propene-1-ol + NAD <-> cis-3-Chloroallyl aldehyde + NADH + H+  (cytosol)
   Genes: eame:GXP68_13975 or btn:BTF1_14775 or reh:H16_B1699 or bui:AX768_20305 or atu:Atu5240 or rox:BV494_03630 or bxe:Bxe_C1266

7. rxn06890 (rxn06890_c), EC 1.2.1.3
   H2O + cis-3-Chloroallyl aldehyde -> 3 H+ + cis-3-Chloroacrylic acid  (cytosol)
   Genes: eame:GXP68_16080 or sld:T261_0279 or eame:GXP68_01935